Cardiolipin Biosynthesis CL(10:0/12:0/14:0/19:0) (SMP0176499, PW178191)

Organism: Homo sapiens
Category: Metabolite Pathway / Metabolic

Summary:
Cardiolipin (CL) is an important component of the inner mitochondrial membrane where it constitutes about 20% of the total lipid composition. It is essential for the optimal function of numerous enzymes that are involved in mitochondrial energy metabolism (Wikipedia). Cardiolipin biosynthesis occurs mainly in the mitochondria, but there also exists an alternative synthesis route for CDP-diacylglycerol that takes place in the endoplasmic reticulum. This second route may supplement this pathway. All membrane-localized enzymes are coloured dark green in the image. First, dihydroxyacetone phosphate (or glycerone phosphate) from glycolysis is used by the cytosolic enzyme glycerol-3-phosphate dehydrogenase [NAD(+)] to synthesize sn-glycerol 3-phosphate. Second, the mitochondrial outer membrane enzyme glycerol-3-phosphate acyltransferase esterifies an acyl-group to the sn-1 position of sn-glycerol 3-phosphate to form 1-acyl-sn-glycerol 3-phosphate (lysophosphatidic acid or LPA). Third, the enzyme 1-acyl-sn-glycerol-3-phosphate acyltransferase converts LPA into phosphatidic acid (PA or 1,2-diacyl-sn-glycerol 3-phosphate) by esterifying an acyl-group to the sn-2 position of the glycerol backbone. PA is then transferred to the inner mitochondrial membrane to continue cardiolipin synthesis. Fourth, magnesium-dependent phosphatidate cytidylyltransferase catalyzes the conversion of PA into CDP-diacylglycerol. Fifth, CDP-diacylglycerol--glycerol-3-phosphate 3-phosphatidyltransferase synthesizes phosphatidylglycerophosphate (PGP). Sixth, phosphatidylglycerophosphatase and protein-tyrosine phosphatase dephosphorylates PGP to form phosphatidylglycerol (PG). Last, cardiolipin synthase catalyzes the synthesis of cardiolipin by transferring a phosphatidyl group from a second CDP-diacylglycerol to PG. It requires a divalent metal cation cofactor.

Proteins:
Glycerol-3-phosphate dehydrogenase [NAD(+)], cytoplasmic (GPD1, P21695); 1-Acyl-sn-glycerol-3-phosphate acyltransferase epsilon (AGPAT5, Q9NUQ2); Phosphatidate cytidylyltransferase 2 (CDS2, O95674); CDP-diacylglycerol--glycerol-3-phosphate 3-phosphatidyltransferase, mitochondrial (PGS1, Q32NB8); Phosphatidylglycerophosphatase and protein-tyrosine phosphatase 1 (PTPMT1, Q8WUK0); Cardiolipin synthase (CRLS1, Q9UJA2); Glycerol-3-phosphate acyltransferase

Genes in the diagram:
GPAM

Metabolites:
CDP-DG(10:0/12:0); Coenzyme A; Cytidine monophosphate; Cytidine triphosphate; Decanoyl-CoA; Dihydroxyacetone phosphate; Glycerol 3-phosphate; Hydrogen Ion; Lauroyl-CoA; LysoPA(10:0/0:0); NAD; NADH; PA(10:0/12:0); PG(16:0/16:0); PGP(10:0/12:0); Phosphate; Pyrophosphate; Water

Reactions among these elements:
1. Dihydroxyacetone phosphate + NADH => Glycerol 3-phosphate + NAD; catalysed by Glycerol-3-phosphate dehydrogenase [NAD(+)], cytoplasmic (GPD1)
2. Decanoyl-CoA + Glycerol 3-phosphate => Coenzyme A + LysoPA(10:0/0:0); catalysed by Glycerol-3-phosphate acyltransferase (GPAM), glycerol-3-phosphate acyltransferase
3. LysoPA(10:0/0:0) + Lauroyl-CoA => Coenzyme A + PA(10:0/12:0); catalysed by 1-Acyl-sn-glycerol-3-phosphate acyltransferase epsilon

References:
PMID 16678169, PMID 21173190, PMID 22409430, PMID 18238778, PMID 16460752, PMID 24549054, PMID 7772607, PMID 14702039, PMID 17974005